AGORA2 Escherichia coli H252: Pyrimidine synthesis
Organism: Escherichia coli H252
23 reactions and 22 genes.

reaction | equation | compartment | EC | gene rule | PMID
CBPS: Carbamoyl-Phosphate Synthase (Glutamine-Hydrolysing) | 2 ATP + L-glutamine + H2O + Bicarbonate => 2 ADP + Carbamoyl phosphate + L-glutamate + 2 H+ + phosphate | cytosol | 6.3.5.5 | 656388.3.2948_1.peg or 656388.3.2949_4.peg | -
ASPCT: aspartate carbamoyltransferase | L-aspartate + Carbamoyl phosphate => N-Carbamoyl-L-aspartate + H+ + phosphate | cytosol | 2.1.3.2 | 656388.3.3173_5.peg | -
DHORTS: Dihydroorotase | (S)-dihydroorotate + H2O <=> N-Carbamoyl-L-aspartate + H+ | cytosol | 3.5.2.3 | 656388.3.135_6.peg | -
CTPS2: CTP Synthase (Glutamine) | ATP + L-glutamine + H2O + UTP => ADP + CTP + L-glutamate + 2 H+ + phosphate | cytosol | 6.3.4.2 | 656388.3.2554_19.peg | -
DHORD2: dihydoorotic acid dehydrogenase (quinone8) | (S)-dihydroorotate + Ubiquinone-8 => Orotate + Ubiquinol-8 | cytosol | 1.3.5.2 | 656388.3.246_7.peg | -
OROTPT: Orotidine-5-phosphate pyrophosphate phosphoribosyltransferase | Orotate + 5-Phospho-alpha-D-ribose 1-diphosphate => Orotidine 5-phosphate + Diphosphate | cytosol | 2.4.2.10 | 656388.3.3929_13.peg | -
OMPDC: Orotidine-5-Phosphate Decarboxylase | H+ + Orotidine 5-phosphate => CO2 + UMP | cytosol | 4.1.1.23 | 656388.3.4749_14.peg | -
DHORD5: dihydroorotic acid (menaquinone-8) | (S)-dihydroorotate + Menaquinone 8 => Menaquinol 8 + Orotate | cytosol | 1.3.5.2 | 656388.3.246_7.peg | -
URIK1: Uridine Kinase (ATP:Uridine) | ATP + Uridine => ADP + H+ + UMP | cytosol | 2.7.1.213, 2.7.1.48 | ERKG_RS16905 or WP_001295424.1 or (WP_000808350.1 or ERKG_RS12635) | -
URIK10: cytidine kinase (dCTP:Cytidine) | Cytidine + dCTP => CMP + dCDP + H+ | cytosol | 2.7.1.48 | ERKG_RS16905 or (ERKG_RS12635 or WP_000808350.1) | -
URIK11: cytidine kinase (dUTP:Cytidine) | Cytidine + dUTP => CMP + dUDP + H+ | cytosol | 2.7.1.48 | ERKG_RS16905 or (WP_000808350.1 or ERKG_RS12635) | -
URIK12: cytidine kinase (dATP:Cytidine) | Cytidine + dATP => CMP + dADP + H+ | cytosol | 2.7.1.48 | ERKG_RS16905 or (WP_000808350.1 or ERKG_RS12635) | -
URIK13: cytidine kinase (dGTP:Cytidine) | Cytidine + dGTP => CMP + dGDP + H+ | cytosol | 2.7.1.48 | ERKG_RS16905 or (ERKG_RS12635 or WP_000808350.1) | -
URIK14: cytidine kinase (dTTP:Cytidine) | Cytidine + dTTP => CMP + dTDP + H+ | cytosol | 2.7.1.48 | ERKG_RS16905 or (ERKG_RS12635 or WP_000808350.1) | -
URIK2: uridine kinase (GTP:Uridine) | GTP + Uridine => GDP + H+ + UMP | cytosol | 2.7.1.48 | ERKG_RS16905 or WP_001295424.1 or (WP_000808350.1 or ERKG_RS12635) | -
URIK3: uridine kinase (ITP:Uridine) | ITP(3-) + Uridine => H+ + IDP(3-) + UMP | cytosol | 2.7.1.48 | ERKG_RS16905 or WP_001295424.1 or (WP_000808350.1 or ERKG_RS12635) | -
URIK4: uridine kinase (UTP:Uridine) | Uridine + UTP => H+ + UDP + UMP | cytosol | 2.7.1.48 | ERKG_RS16905 or (ERKG_RS12635 or WP_000808350.1) | -
URIK5: uridine kinase (dCTP:Uridine) | dCTP + Uridine => dCDP + H+ + UMP | cytosol | 2.7.1.48 | ERKG_RS16905 or (WP_000808350.1 or ERKG_RS12635) | -
URIK6: uridine kinase (dUTP:Uridine) | dUTP + Uridine => dUDP + H+ + UMP | cytosol | 2.7.1.48 | ERKG_RS16905 or (ERKG_RS12635 or WP_000808350.1) | -
URIK7: uridine kinase (dATP:Uridine) | dATP + Uridine => dADP + H+ + UMP | cytosol | 2.7.1.48 | ERKG_RS16905 or (ERKG_RS12635 or WP_000808350.1) | -
URIK8: uridine kinase (dGTP:Uridine) | dGTP + Uridine => dGDP + H+ + UMP | cytosol | 2.7.1.48 | ERKG_RS16905 or (WP_000808350.1 or ERKG_RS12635) | -
URIK9: uridine kinase (dTTP:Uridine) | dTTP + Uridine => dTDP + H+ + UMP | cytosol | 2.7.1.48 | ERKG_RS16905 or (ERKG_RS12635 or WP_000808350.1) | -
YUMPS: yUMP synthetase | alpha-D-Ribose 5-phosphate + uracil <=> H2O + Pseudouridine 5-phosphate | cytosol | 4.2.1.70 | (ERKG_RS15525 and ERKG_RS14870) or (ERKG_RS10805 and (ERKG_RS23895 or WP_000846343.1) and ERKG_RS16165 and ERKG_RS02195 and ERKG_RS24140 and (ERKG_RS11525 or WP_000079096.1)) | -

Genes: 656388.3.3173_5.peg, 656388.3.2948_1.peg, 656388.3.2949_4.peg, 656388.3.2554_19.peg, 656388.3.246_7.peg, 656388.3.135_6.peg, 656388.3.4749_14.peg, 656388.3.3929_13.peg, ERKG_RS16905, WP_001295424.1, WP_000808350.1, ERKG_RS12635, ERKG_RS15525, ERKG_RS14870, ERKG_RS10805, ERKG_RS23895, WP_000846343.1, ERKG_RS16165, ERKG_RS02195, ERKG_RS24140, ERKG_RS11525, WP_000079096.1